Alanine, aspartate and glutamate metabolism - Magnetospirillum gryphiswaldense MSR-1 v2
KEGG pathway mgy00250
Organism: Magnetospirillum gryphiswaldense MSR-1 v2 (Prokaryotes > Bacteria > Alphaproteobacteria > Magnetospirillum)
Genes are placed on KEGG's reference pathway by orthology. The organism may not use every step.
Only part of this genome's gene assignments is listed here.
Class: Metabolism > Amino acid metabolism

GABA (gamma-Aminobutyrate) shunt (module M00027, partly present)
(1) L-Glutamate => 4-Aminobutanoate. Reaction R00261.
(2) 4-Aminobutanoate <=> Succinate semialdehyde. 4-Aminobutanoate + Pyruvate <=> Succinate semialdehyde + L-Alanine (R10178, EC 2.6.1.96). Catalysed by 4-aminobutyrate---pyruvate transaminase: MGMSRv2__0300.
(3) Succinate semialdehyde => Succinate. Succinate semialdehyde + NAD+ + H2O <=> Succinate + NADH + H+ (R00713, EC 1.2.1.16). Catalysed by succinate-semialdehyde dehydrogenase / glutarate-semialdehyde dehydrogenase: gabD (MGMSRv2__0730). Alternatively: Succinate semialdehyde + NADP+ + H2O <=> Succinate + NADPH + H+ (R00714, EC 1.2.1.16, 1.2.1.79). Catalysed by succinate-semialdehyde dehydrogenase / glutarate-semialdehyde dehydrogenase: gabD.

Further reactions
  L-Glutamate <=> Ammonia + 2-Oxoglutarate. L-Glutamate + NAD+ + H2O <=> 2-Oxoglutarate + Ammonia + NADH + H+ (R00243, EC 1.4.1.2). Catalysed by glutamate dehydrogenase: gdhB (MGMSRv2__3471).
  L-Glutamate <=> Ammonia + 2-Oxoglutarate. L-Glutamate + NADP+ + H2O <=> 2-Oxoglutarate + Ammonia + NADPH + H+ (R00248, EC 1.4.1.13). Catalysed by glutamate synthase (NADPH) large chain: gltB (MGMSRv2__3694).
  L-Glutamine + 2-Oxoglutarate => L-Glutamate. 2 L-Glutamate + NADP+ <=> L-Glutamine + 2-Oxoglutarate + NADPH + H+ (R00114, EC 1.4.1.13). Catalysed by glutamate synthase (NADPH) large chain: gltB.
  L-Glutamate => L-Glutamine. ATP + L-Glutamate + Ammonia <=> ADP + Orthophosphate + L-Glutamine (R00253, EC 6.3.1.2). Catalysed by glutamine synthetase: glnA (MGMSRv2__0146).
  L-Glutamine => Ammonia + L-Glutamate. L-Glutamine + H2O <=> L-Glutamate + Ammonia (R00256, EC 3.5.1.2, 6.3.5.5). Catalysed by carbamoyl-phosphate synthase large subunit: carB (MGMSRv2__3020); carbamoyl-phosphate synthase small subunit: carA (MGMSRv2__3019); phosphoribosylformylglycinamidine synthase subunit PurQ / glutaminase: purQ (MGMSRv2__1568).
  L-Glutamine => Carbamoyl phosphate. 2 ATP + L-Glutamine + HCO3- + H2O <=> 2 ADP + Orthophosphate + L-Glutamate + Carbamoyl phosphate (R00575, EC 6.3.5.5). Catalysed by carbamoyl-phosphate synthase large subunit: carB; carbamoyl-phosphate synthase small subunit: carA.
  L-Glutamine => D-Glucosamine 6-phosphate. L-Glutamine + D-Fructose 6-phosphate <=> L-Glutamate + D-Glucosamine 6-phosphate (R00768, EC 2.6.1.16). Catalysed by glutamine---fructose-6-phosphate transaminase (isomerizing): glmS (MGMSRv2__2131).
  L-Glutamine => 5-Phosphoribosylamine. 5-Phosphoribosylamine + Diphosphate + L-Glutamate <=> L-Glutamine + 5-Phospho-alpha-D-ribose 1-diphosphate + H2O (R01072, EC 2.4.2.14). Catalysed by amidophosphoribosyltransferase: purF (MGMSRv2__1501).
  Pyruvate => L-Alanine. L-Alanine + NAD+ + H2O <=> Pyruvate + Ammonia + NADH + H+ (R00396, EC 1.4.1.1). Catalysed by alanine dehydrogenase: ald (MGMSRv2__3242).
  L-Alanine => Pyruvate. L-Alanine + Glyoxylate <=> Pyruvate + Glycine (R00369, EC 2.6.1.44). Catalysed by alanine-glyoxylate transaminase / serine-glyoxylate transaminase / serine-pyruvate transaminase: MGMSRv2__0227.
  L-Aspartate <=> Oxaloacetate. L-Aspartate + 2-Oxoglutarate <=> Oxaloacetate + L-Glutamate (R00355, EC 2.6.1.1). Catalysed by aspartate aminotransferase: MGMSRv2__3930.
  L-Aspartate => Oxaloacetate. L-Aspartate + H2O + Oxygen <=> Oxaloacetate + Ammonia + Hydrogen peroxide (R00357, EC 1.4.3.16). Catalysed by L-aspartate oxidase: nadB (MGMSRv2__1794).
  L-Aspartate <=> L-Asparagine. ATP + L-Aspartate + L-Glutamine + H2O <=> AMP + Diphosphate + L-Asparagine + L-Glutamate (R00578, EC 6.3.5.4). Catalysed by asparagine synthase (glutamine-hydrolysing): MGMSRv2__0505, MGMSRv2__0611, MGMSRv2__1638, MGMSRv2__2916, MGMSRv2__3383, MGMSRv2__3463, asnB (MGMSRv2__3487).
  L-Aspartate => N6-(1,2-Dicarboxyethyl)-AMP. GTP + IMP + L-Aspartate <=> GDP + Orthophosphate + N6-(1,2-Dicarboxyethyl)-AMP (R01135, EC 6.3.4.4). Catalysed by adenylosuccinate synthase: purA (MGMSRv2__1689).
  N6-(1,2-Dicarboxyethyl)-AMP => Fumarate. N6-(1,2-Dicarboxyethyl)-AMP <=> Fumarate + AMP (R01083, EC 4.3.2.2). Catalysed by adenylosuccinate lyase: purB (MGMSRv2__2033).
  L-Aspartate => N-Carbamoyl-L-aspartate. Carbamoyl phosphate + L-Aspartate <=> Orthophosphate + N-Carbamoyl-L-aspartate (R01397, EC 2.1.3.2). Catalysed by aspartate carbamoyltransferase catalytic subunit: pyrB (MGMSRv2__0292).
  L-Aspartate => N-(L-Arginino)succinate. ATP + L-Citrulline + L-Aspartate <=> AMP + Diphosphate + N-(L-Arginino)succinate (R01954, EC 6.3.4.5). Catalysed by argininosuccinate synthase: argG (MGMSRv2__3523).
  N-(L-Arginino)succinate => Fumarate. N-(L-Arginino)succinate <=> Fumarate + L-Arginine (R01086, EC 4.3.2.1). Catalysed by argininosuccinate lyase: argH (MGMSRv2__3663).
